One subsystem of Unconfirmed_Organism:___SEED_model (rprops/Ramlibacter--CW), a genome-scale metabolic model of an organism or community that the file does not name: 5 reactions and 4 genes.
The model file names no subsystems; reactions are grouped by the subsystem or pathway that their identifiers have in BiGG, VMH, KEGG or MetaCyc, so a group may be only a fragment of its pathway.

1. ATP:4-amino-5-hydroxymethyl-2-methylpyrimidine 5-phosphotransferase, EC 2.7.1.49
   ATP + Toxopyrimidine <-> ADP + H+ + 4-Amino-5-phosphomethyl-2-methylpyrimidine  (cytosol_0)
   Genes: Ga0182879_106833

2. ATP:4-amino-2-methyl-5-phosphomethylpyrimidine phosphotransferase, EC 2.7.4.7
   ATP + H+ + 4-Amino-5-phosphomethyl-2-methylpyrimidine <-> ADP + 4-Amino-2-methyl-5-diphosphomethylpyrimidine  (cytosol_0)
   Genes: Ga0182879_106833

3. 2 methyl 4 amino 5 hydroxymethylpyrimidine diphosphate 4 methyl 5 2 phosphoethyl thiazole 2 methyl 4 aminopyridine 5 methenyltransferase, EC 2.5.1.3
   4-Methyl-5--2-phosphoethyl-thiazole + 4-Amino-2-methyl-5-diphosphomethylpyrimidine <-> PPi + Thiamine phosphate  (cytosol_0)
   Genes: Ga0182879_102321

4. glycine oxidase, EC 1.4.3.19
   Glycine -> 3 H+ + Iminoglycine  (cytosol_0)
   Genes: Ga0182879_102318

5. 1-Deoxy-D-xylulose-5-phosphate pyruvate-lyase (carboxylating), EC 2.2.1.7
   Pyruvate + H+ + Glyceraldehyde3-phosphate -> CO2 + 1-deoxy-D-xylulose5-phosphate  (cytosol_0)
   Genes: Ga0182879_11013

Subsystem: Thiamine metabolism